AGORA2 Campylobacter jejuni RM1221: Reactions with no subsystem
Organism: Campylobacter jejuni RM1221
19 reactions and 8 genes.

1. ATP synthase (four protons for one ATP), periplasmatic (ATPS4pp)
   ADP [cytosol] + 4 proton [periplasm] + hydrogenphosphate [cytosol] => ATP [cytosol] + Water [cytosol] + 3 proton [cytosol]

2. cytochrome oxidase bd (ubiquinol-8: 2 protons), periplasmatic (CYTBDpp)
   2 proton [cytosol] + 0.5 O2 [cytosol] + Ubiquinol-8 [cytosol] => Water [cytosol] + 2 proton [periplasm] + Ubiquinone-8 [cytosol]

3. flavin reductase (NAD) (FLVRx), EC 1.5.1.36, 1.5.1.41
   proton + Nicotinamide adenine dinucleotide - reduced + Riboflavin => Nicotinamide adenine dinucleotide + Reduced riboflavin  (cytosol)
   Genes: CJE_RS04735

4. hydrogenase (ubiquinone-8: 2 protons), periplasmatic (HYD1pp)
   Hydrogen [cytosol] + 2 proton [cytosol] + Ubiquinone-8 [cytosol] => 2 proton [periplasm] + Ubiquinol-8 [cytosol]

5. Hydrogenase (Demethylmenaquinone-8: 2 protons) (HYD3), EC 1.12.99.6
   2-Demethylmenaquinone 8 + Hydrogen => 2-Demethylmenaquinol 8  (cytosol)
   Genes: CJE_RS07875 and unknown gene

6. NADH dehydrogenase (ubiquinone-8 ) (NADH5), EC 1.6.5.3
   proton + Nicotinamide adenine dinucleotide - reduced + Ubiquinone-8 => Nicotinamide adenine dinucleotide + Ubiquinol-8  (cytosol)
   Genes: WP_011050002.1

7. NADH dehydrogenase (ubiquinone-8 & 3.5 protons), periplasmatic (NADH6pp)
   4.5 proton [cytosol] + Nicotinamide adenine dinucleotide - reduced [cytosol] + Ubiquinone-8 [cytosol] => 3.5 proton [periplasm] + Nicotinamide adenine dinucleotide [cytosol] + Ubiquinol-8 [cytosol]

8. NADH dehydrogenase (demethylmenaquinone-8 & 0 protons) (NADH9), EC 1.6.5.3
   2-Demethylmenaquinone 8 + proton + Nicotinamide adenine dinucleotide - reduced => 2-Demethylmenaquinol 8 + Nicotinamide adenine dinucleotide  (cytosol)
   Genes: WP_011050002.1

9. Respiratory nitrate reductase, periplasmic (Ubiquinol), periplasmatic (NO3rPuqpp)
   Nitrate [periplasm] + Ubiquinol-8 [cytosol] => Water [periplasm] + Nitrite [periplasm] + Ubiquinone-8 [cytosol]

10. Ammonia-forming cytochrome c nitrite reductase, periplasmic (Menaquinol), periplasmatic (NO2rPmqpp)
   2 proton [periplasm] + 3 Menaquinol 8 [cytosol] + Nitrite [periplasm] => 2 Water [periplasm] + 3 Menaquinone 8 [cytosol] + Ammonium [periplasm]

11. Hydrogenase (menaquinone8: 2 protons), periplasmatic (HYD2pp)
   Hydrogen [cytosol] + 2 proton [cytosol] + Menaquinone 8 [cytosol] => 2 proton [periplasm] + Menaquinol 8 [cytosol]

12. Cytochrome oxidase, proton pump (Menaquinol), periplasmatic (CYOmqpp)
   4 proton [cytosol] + Menaquinol 8 [cytosol] + 0.5 O2 [cytosol] => Water [cytosol] + 4 proton [periplasm] + Menaquinone 8 [cytosol]

13. NADH dehydrogenase (menaquinone-8 & 0 protons) (NADH10), EC 1.6.5.3
   proton + Menaquinone 8 + Nicotinamide adenine dinucleotide - reduced => Menaquinol 8 + Nicotinamide adenine dinucleotide  (cytosol)
   Genes: WP_011050002.1

14. cytochrome oxidase bd (menaquinol-8: 2 protons), periplasmatic (CYTBD2pp)
   2 proton [cytosol] + Menaquinol 8 [cytosol] + 0.5 O2 [cytosol] => Water [cytosol] + 2 proton [periplasm] + Menaquinone 8 [cytosol]

15. bio1
   0.0030965 10-Formyltetrahydrofolate + 0.0030965 2-Demethylmenaquinone 8 + 0.0030965 5-Methyltetrahydrofolate + 0.0030965 acyl carrier protein + 0.025011 Peptidoglycan polymer (n subunits) + 0.0030965 Adenosylcobalamin + 0.42793 L-alanine + 0.0030965 S-Adenosyl-L-methionine + 0.2467 L-arginine + 0.20083 L-asparagine + 0.20083 L-aspartate + 40.1102 ATP + 0.0030965 calcium(2+) + 0.0030965 Chloride + 0.010648 cardiolipin (tetraoctadecanoyl, n-C18:0) + 0.010648 cardiolipin (14-methyl-hexadecanoyl, anteiso-C17) + 0.010648 cardiolipin (15-methyl-hexadecanoyl, iso-C17) + 0.0030965 Coenzyme A + 0.0030965 Co2+ + 0.025011 core oligosaccharide lipid A + 0.084104 CTP + 0.0030965 Cu2+ + 0.076147 L-cysteine + 0.022337 dATP + 0.0097105 dCTP + 0.0097105 dGTP + DNA replication + 0.02504 dTDP-L-rhamnose + 0.022337 dTTP + 0.0030965 Flavin adenine dinucleotide oxidized + 0.0030965 Fe2+ + 0.0030965 Fe3+ + 0.21909 L-glutamine + 0.21909 L-glutamate + 0.50987 Glycine + 0.0030965 Reduced glutathione + 0.13541 GTP + 35.5403 Water + 0.079264 L-histidine + 0.2418 L-isoleucine + 0.0030965 potassium + 0.02504 KDO(2)-lipid IV(A) with laurate + 0.37539 L-leucine + 0.28544 L-lysine + 0.1278 L-methionine + 0.0030965 magnesium + 0.0030965 Mn2+ + 0.0030965 Menaquinone 8 + 0.0030965 Nicotinamide adenine dinucleotide + 0.0030965 Nicotinamide adenine dinucleotide phosphate + 0.010648 phosphatidylethanolamine (dioctadecanoyl, n-C18:0) + 0.010648 Phosphatidylethanolamine (14-methyl-hexadecanoyl, anteiso-C17) + 0.010648 Phosphatidylethanolamine (15-methyl-hexadecanoyl, iso-C17) + 0.010648 Phosphatidylglycerol (dioctadecanoyl, n-C18:0) + 0.010648 Phosphatidylglycerol (14-methyl-hexadecanoyl, anteiso-C17) + 0.010648 Phosphatidylglycerol (15-methyl-hexadecanoyl, iso-C17) + 0.15452 L-phenylalanine + 0.0030965 Protoheme + 0.18435 L-proline + Protein biosynthesis + 0.0030965 Putrescine + 0.0030965 Pyridoxal 5-phosphate + 0.0030965 Ubiquinone-8 + 0.0030965 Riboflavin + RNA transcription + 0.17946 L-serine + 0.0030965 Siroheme + 0.0030965 sulfate + 0.0030965 Spermidine + 0.0030965 5,6,7,8-Tetrahydrofolate + 0.0030965 Thiamine diphosphate + 0.21107 L-threonine + 0.047202 L-tryptophan + 0.12068 L-tyrosine + 0.025011 Undecaprenyl diphosphate + 0.090832 UTP + 0.35223 L-valine + 0.0030965 Zinc => 0.025011 Peptidoglycan polymer (n-1 subunits) + 40 ADP + 0.0030965 apoprotein + Produced biomass + 0.0030965 Cobinamide + 0.0030965 5,6-Dimethylbenzimidazole + 40 proton + 39.9969 hydrogenphosphate + 0.48461 Diphosphate  (cytosol)

16. Respiratory nitrate reductase, periplasmic (Menaquinol), periplasmatic (NO3rPmqpp)
   Menaquinol 8 [cytosol] + Nitrate [periplasm] => Water [periplasm] + Menaquinone 8 [cytosol] + Nitrite [periplasm]

17. Ammonia-forming cytochrome c nitrite reductase, periplasmic (Ubiquinol), periplasmatic (NO2rPuqpp)
   2 proton [periplasm] + Nitrite [periplasm] + 3 Ubiquinol-8 [cytosol] => 2 Water [periplasm] + Ammonium [periplasm] + 3 Ubiquinone-8 [cytosol]

18. cytochrome-c oxidase (2 protons) (CYO1b), EC 1.9.3.1
   2 Ferrocytochrome C + 2 proton + 0.5 O2 => 2 Ferricytochrome c + Water  (cytosol)
   Genes: CJE_RS08240 or CJE_RS08245 or CJE_RS08250 or CJE_RS08255

19. Cytochrome c nitrite reductase (NTRIR5), EC 1.7.2.2
   6 Ferricytochrome c + 2 Water + Ammonium <=> 6 Ferrocytochrome C + 8 proton + Nitrite  (cytosol)
   Genes: CJE_RS07675

Genes: CJE_RS08240, CJE_RS08245, CJE_RS08250, CJE_RS08255, CJE_RS04735, CJE_RS07875, WP_011050002.1, CJE_RS07675